A KEGG organism pathway
Organism: Ectopseudomonas alcaliphila (Prokaryotes > Bacteria > other Gammaproteobacteria > Ectopseudomonas)
Derived from the reference map by orthology, which does not show that the pathway is active here.

Reaction sequence 1
1. ADP => dADP. dADP + Thioredoxin disulfide + H2O <=> Thioredoxin + ADP (R02017, EC 1.17.4.1). Catalysed by ribonucleoside-diphosphate reductase alpha chain: UYA_16650; ribonucleoside-diphosphate reductase beta chain: UYA_16655.
2. dADP <=> dATP. ATP + dADP <=> ADP + dATP (R01137, EC 2.7.4.6). Catalysed by nucleoside-diphosphate kinase: UYA_18065.
3. New starting compound: GDP => dGDP. dGDP + Thioredoxin disulfide + H2O <=> GDP + Thioredoxin (R02019, EC 1.17.4.1). Catalysed by ribonucleoside-diphosphate reductase alpha chain: UYA_16650; ribonucleoside-diphosphate reductase beta chain: UYA_16655.
4. dGDP <=> dGTP. ATP + dGDP <=> ADP + dGTP (R01857, EC 2.7.4.6). Catalysed by nucleoside-diphosphate kinase: UYA_18065.
5. New starting compound: CDP => dCDP. dCDP + Thioredoxin disulfide + H2O <=> Thioredoxin + CDP (R02024, EC 1.17.4.1). Catalysed by ribonucleoside-diphosphate reductase alpha chain: UYA_16650; ribonucleoside-diphosphate reductase beta chain: UYA_16655.
6. dCDP <=> dCTP. ATP + dCDP <=> ADP + dCTP (R02326, EC 2.7.4.6). Catalysed by nucleoside-diphosphate kinase: UYA_18065.
7. New starting compound: UDP <=> dUDP. dUDP + Thioredoxin disulfide + H2O <=> Thioredoxin + UDP (R02018, EC 1.17.4.1). Catalysed by ribonucleoside-diphosphate reductase alpha chain: UYA_16650; ribonucleoside-diphosphate reductase beta chain: UYA_16655.
8. dUDP <=> dUTP. ATP + dUDP <=> ADP + dUTP (R02331, EC 2.7.4.6). Catalysed by nucleoside-diphosphate kinase: UYA_18065.

Reaction sequence 2
1. UDP <=> dUDP. Reaction R02018 (UYA_16650, UYA_16655), as in step 7 of reaction sequence 1.
2. dUDP <=> dUTP. Reaction R02331 (UYA_18065), as in step 8 of reaction sequence 1.
3. dUTP => dUMP. dUTP + H2O <=> dUMP + Diphosphate (R02100, EC 3.6.1.23). Catalysed by dUTP diphosphatase: UYA_23470.
4. dUMP => dTMP. dUMP + 5,10-Methylenetetrahydrofolate <=> Dihydrofolate + dTMP (R02101, EC 2.1.1.45). Catalysed by thymidylate synthase: UYA_22635.
5. dTMP => dTDP. ATP + dTMP <=> ADP + dTDP (R02094, EC 2.7.4.9). Catalysed by dTMP kinase: UYA_08475.
6. dTDP <=> dTTP. ATP + dTDP <=> ADP + dTTP (R02093, EC 2.7.4.6). Catalysed by nucleoside-diphosphate kinase: UYA_18065.

Reaction sequence 3
1. IMP => Xanthosine 5'-phosphate. IMP + NAD+ + H2O <=> Xanthosine 5'-phosphate + NADH + H+ (R01130, EC 1.1.1.205). Catalysed by IMP dehydrogenase: UYA_17960.
2. Xanthosine 5'-phosphate => GMP. ATP + Xanthosine 5'-phosphate + Ammonia <=> AMP + Diphosphate + GMP (R01230, EC 6.3.5.2). Catalysed by GMP synthase (glutamine-hydrolysing): UYA_13640, UYA_17955. Alternatively: ATP + Xanthosine 5'-phosphate + L-Glutamine + H2O <=> AMP + Diphosphate + GMP + L-Glutamate (R01231, EC 6.3.5.2). Catalysed by GMP synthase (glutamine-hydrolysing): UYA_13640, UYA_17955.
3. GMP <=> GDP. ATP + GMP <=> ADP + GDP (R00332, EC 2.7.4.8). Catalysed by guanylate kinase: UYA_23520.
4. GDP <=> GTP. ATP + GDP <=> ADP + GTP (R00330, EC 2.7.4.6). Catalysed by nucleoside-diphosphate kinase: UYA_18065.

Reaction sequence 4
1. UMP <=> UDP. ATP + UMP <=> ADP + UDP (R00158, EC 2.7.4.22). Catalysed by uridylate kinase: UYA_16155.
2. UDP <=> UTP. ATP + UDP <=> ADP + UTP (R00156, EC 2.7.4.6). Catalysed by nucleoside-diphosphate kinase: UYA_18065.
3. UTP => CTP. ATP + UTP + Ammonia <=> ADP + Orthophosphate + CTP (R00571, EC 6.3.4.2). Catalysed by CTP synthase: UYA_16075. Alternatively: ATP + UTP + L-Glutamine + H2O <=> ADP + Orthophosphate + CTP + L-Glutamate (R00573, EC 6.3.4.2). Catalysed by CTP synthase: UYA_16075.
4. CTP <=> CDP. ATP + CDP <=> ADP + CTP (R00570, EC 2.7.4.6). Catalysed by nucleoside-diphosphate kinase: UYA_18065.

Reaction sequence 5 (genes listed for only part of it)
1. AMP => IMP. Reaction R00181. No gene is listed for this step.
2. IMP => Inosine. IMP + H2O <=> Inosine + Orthophosphate (R01126, EC 3.1.3.5, 3.1.3.-). Catalysed by 5'-nucleotidase: UYA_13035; 5'/3'-nucleotidase: UYA_16020; 5'-nucleotidase / UDP-sugar diphosphatase: UYA_04915; GMP/IMP 5'-nucleotidase: UYA_01850.
3. From the substrate of step 1: AMP => Adenosine. AMP + H2O <=> Adenosine + Orthophosphate (R00183, EC 3.1.3.5). Catalysed by 5'-nucleotidase: UYA_13035; 5'/3'-nucleotidase: UYA_16020; 5'-nucleotidase / UDP-sugar diphosphatase: UYA_04915.
4. Adenosine => Inosine. Adenosine + H2O <=> Inosine + Ammonia (R01560, EC 3.5.4.4). Catalysed by purine-nucleoside/S-methyl-5'-thioadenosine phosphorylase / adenosine deaminase: UYA_04770.
5. Inosine <=> Hypoxanthine. Inosine + Orthophosphate <=> Hypoxanthine + alpha-D-Ribose 1-phosphate (R01863, EC 2.4.2.1). Catalysed by purine-nucleoside/S-methyl-5'-thioadenosine phosphorylase / adenosine deaminase: UYA_04770; purine/pyrimidine-nucleoside phosphorylase: UYA_13215.
6. Hypoxanthine => Xanthine. Hypoxanthine + NAD+ + H2O <=> Xanthine + NADH + H+ (R01768, EC 1.17.1.4). Catalysed by xanthine dehydrogenase small subunit: UYA_14610; xanthine dehydrogenase large subunit: UYA_14615.
7. Xanthine => Urate. Xanthine + NAD+ + H2O <=> Urate + NADH + H+ (R02103, EC 1.17.1.4). Catalysed by xanthine dehydrogenase small subunit: UYA_14610; xanthine dehydrogenase large subunit: UYA_14615.

Reaction sequence 6
1. IMP => N6-(1,2-Dicarboxyethyl)-AMP. GTP + IMP + L-Aspartate <=> GDP + Orthophosphate + N6-(1,2-Dicarboxyethyl)-AMP (R01135, EC 6.3.4.4). Catalysed by adenylosuccinate synthase: UYA_02985.
2. N6-(1,2-Dicarboxyethyl)-AMP => AMP. N6-(1,2-Dicarboxyethyl)-AMP <=> Fumarate + AMP (R01083, EC 4.3.2.2). Catalysed by adenylosuccinate lyase: UYA_11360.
3. AMP <=> ADP. ATP + AMP <=> 2 ADP (R00127, EC 2.7.4.3). Catalysed by adenylate kinase: UYA_17655.
4. ADP <=> ATP. ATP + NDP <=> ADP + Nucleoside triphosphate (R00331, EC 2.7.4.6). Catalysed by nucleoside-diphosphate kinase: UYA_18065.

Reaction sequence 7
1. GMP => Guanosine. GMP + H2O <=> Guanosine + Orthophosphate (R01227, EC 3.1.3.5, 3.1.3.-). Catalysed by 5'-nucleotidase: UYA_13035; 5'/3'-nucleotidase: UYA_16020; 5'-nucleotidase / UDP-sugar diphosphatase: UYA_04915; GMP/IMP 5'-nucleotidase: UYA_01850.
2. Guanosine <=> Guanine. Guanosine + Orthophosphate <=> Guanine + alpha-D-Ribose 1-phosphate (R02147, EC 2.4.2.1). Catalysed by purine-nucleoside/S-methyl-5'-thioadenosine phosphorylase / adenosine deaminase: UYA_04770; purine/pyrimidine-nucleoside phosphorylase: UYA_13215.
3. Guanine => Xanthine. Guanine + H2O <=> Xanthine + Ammonia (R01676, EC 3.5.4.3). Catalysed by guanine deaminase: UYA_14625.
4. Xanthine => Urate. Reaction R02103 (UYA_14610, UYA_14615), as in step 7 of reaction sequence 5.

Further reactions
- AMP => Adenine. AMP + H2O <=> Adenine + D-Ribose 5-phosphate (R00182, EC 3.2.2.4). Catalysed by AMP nucleosidase: UYA_19610; pyrimidine/purine-5'-nucleotide nucleosidase: UYA_01980.
- Adenine <=> AMP. AMP + Diphosphate <=> Adenine + 5-Phospho-alpha-D-ribose 1-diphosphate (R00190, EC 2.4.2.7). Catalysed by adenine phosphoribosyltransferase: UYA_10615.
- Adenine => Hypoxanthine. Adenine + H2O <=> Hypoxanthine + Ammonia (R01244, EC 3.5.4.2). Catalysed by adenine deaminase: UYA_19350.
- Hypoxanthine => IMP. IMP + Diphosphate <=> Hypoxanthine + 5-Phospho-alpha-D-ribose 1-diphosphate (R01132, EC 2.4.2.8). Catalysed by hypoxanthine phosphoribosyltransferase: UYA_04655.
- dGTP => Deoxyguanosine. dGTP + H2O <=> Deoxyguanosine + Triphosphate (R01856, EC 3.1.5.1). Catalysed by dGTPase: UYA_15920.
- dGMP => Deoxyguanosine. dGMP + H2O <=> Deoxyguanosine + Orthophosphate (R01968, EC 3.1.3.5). Catalysed by 5'-nucleotidase: UYA_13035; 5'/3'-nucleotidase: UYA_16020; 5'-nucleotidase / UDP-sugar diphosphatase: UYA_04915.
- Guanine => GMP. GMP + Diphosphate <=> Guanine + 5-Phospho-alpha-D-ribose 1-diphosphate (R01229, EC 2.4.2.22, 2.4.2.8). Catalysed by hypoxanthine phosphoribosyltransferase: UYA_04655; xanthine phosphoribosyltransferase: UYA_01135.
- dGMP <=> dGDP. ATP + dGMP <=> ADP + dGDP (R02090, EC 2.7.4.8). Catalysed by guanylate kinase: UYA_23520.
- CMP => Cytosine. CMP + H2O <=> Cytosine + D-Ribose 5-phosphate (R00510, EC 3.2.2.10). Catalysed by pyrimidine/purine-5'-nucleotide nucleosidase: UYA_01980.
- Cytosine => Uracil. Cytosine + H2O <=> Uracil + Ammonia (R00974, EC 3.5.4.1). Catalysed by cytosine/creatinine deaminase: UYA_07810.
- Uracil => UMP. UMP + Diphosphate <=> Uracil + 5-Phospho-alpha-D-ribose 1-diphosphate (R00966, EC 2.4.2.9). Catalysed by uracil phosphoribosyltransferase: UYA_04650; pyrimidine operon attenuation protein / uracil phosphoribosyltransferase: UYA_01880.
- UMP => Uridine. UMP + H2O <=> Uridine + Orthophosphate (R00963, EC 3.1.3.5). Catalysed by 5'-nucleotidase: UYA_13035; 5'/3'-nucleotidase: UYA_16020; 5'-nucleotidase / UDP-sugar diphosphatase: UYA_04915.
- UMP => Uracil. UMP + H2O <=> Uracil + D-Ribose 5-phosphate (R12955, EC 3.2.2.10). Catalysed by pyrimidine/purine-5'-nucleotide nucleosidase: UYA_01980.
- Uridine <=> Uracil. Uridine + Orthophosphate <=> Uracil + alpha-D-Ribose 1-phosphate (R01876, EC 2.4.2.2). Catalysed by purine/pyrimidine-nucleoside phosphorylase: UYA_13215.
- CMP => Cytidine. CMP + H2O <=> Cytidine + Orthophosphate (R00511, EC 3.1.3.5). Catalysed by 5'-nucleotidase: UYA_13035; 5'/3'-nucleotidase: UYA_16020; 5'-nucleotidase / UDP-sugar diphosphatase: UYA_04915.
- CMP <=> CDP. ATP + CMP <=> ADP + CDP (R00512, EC 2.7.4.25). Catalysed by CMP/dCMP kinase: UYA_09910.
- Cytidine <=> Cytosine. Cytidine + Orthophosphate <=> Cytosine + alpha-D-Ribose 1-phosphate (R02296, EC 2.4.2.2). Catalysed by purine/pyrimidine-nucleoside phosphorylase: UYA_13215.
- dUMP => dUDP. ATP + dUMP <=> ADP + dUDP (R02098, EC 2.7.4.9). Catalysed by dTMP kinase: UYA_08475.
- dUMP => Deoxyuridine. dUMP + H2O <=> Deoxyuridine + Orthophosphate (R02102, EC 3.1.3.5). Catalysed by 5'-nucleotidase: UYA_13035; 5'/3'-nucleotidase: UYA_16020; 5'-nucleotidase / UDP-sugar diphosphatase: UYA_04915.
- dCMP => Deoxycytidine. dCMP + H2O <=> Deoxycytidine + Orthophosphate (R01664, EC 3.1.3.5). Catalysed by 5'-nucleotidase: UYA_13035; 5'/3'-nucleotidase: UYA_16020; 5'-nucleotidase / UDP-sugar diphosphatase: UYA_04915.
- dCMP <=> dCDP. ATP + dCMP <=> ADP + dCDP (R01665, EC 2.7.4.25). Catalysed by CMP/dCMP kinase: UYA_09910.
- dCTP => dUTP. dCTP + H2O <=> dUTP + Ammonia (R02325, EC 3.5.4.13). Catalysed by dCTP deaminase: dcd (UYA_07390).
- dTMP => Thymidine. dTMP + H2O <=> Thymidine + Orthophosphate (R01569, EC 3.1.3.5). Catalysed by 5'-nucleotidase: UYA_13035; 5'/3'-nucleotidase: UYA_16020; 5'-nucleotidase / UDP-sugar diphosphatase: UYA_04915.
- dTMP => Thymine. dTMP + H2O <=> Thymine + 2-Deoxy-D-ribose 1-phosphate (R12956, EC 3.2.2.10). Catalysed by pyrimidine/purine-5'-nucleotide nucleosidase: UYA_01980.
- Thymidine <=> Thymine. Thymidine + Orthophosphate <=> Thymine + 2-Deoxy-D-ribose 1-phosphate (R01570, EC 2.4.2.2). Catalysed by purine/pyrimidine-nucleoside phosphorylase: UYA_13215.
- dTTP => dTMP. dTTP + H2O <=> dTMP + Diphosphate (R11323, EC 3.6.1.9, 3.6.1.-). Catalysed by nucleoside triphosphate diphosphatase: UYA_09065; nucleoside triphosphate pyrophosphatase: UYA_04200.
- Adenosine <=> Adenine. Adenosine + Orthophosphate <=> Adenine + alpha-D-Ribose 1-phosphate (R01561, EC 2.4.2.1). Catalysed by purine-nucleoside/S-methyl-5'-thioadenosine phosphorylase / adenosine deaminase: UYA_04770; purine/pyrimidine-nucleoside phosphorylase: UYA_13215.
- Xanthine => Xanthosine 5'-phosphate. Xanthosine 5'-phosphate + Diphosphate <=> Xanthine + 5-Phospho-alpha-D-ribose 1-diphosphate (R02142, EC 2.4.2.22, 2.4.2.8). Catalysed by hypoxanthine phosphoribosyltransferase: UYA_04655; xanthine phosphoribosyltransferase: UYA_01135.
- Xanthosine 5'-phosphate => Xanthosine. Xanthosine 5'-phosphate + H2O <=> Xanthosine + Orthophosphate (R02719, EC 3.1.3.5). Catalysed by 5'-nucleotidase: UYA_13035; 5'/3'-nucleotidase: UYA_16020; 5'-nucleotidase / UDP-sugar diphosphatase: UYA_04915.
- Xanthosine <=> Xanthine. Xanthosine + Orthophosphate <=> Xanthine + alpha-D-Ribose 1-phosphate (R02297, EC 2.4.2.1). Catalysed by purine/pyrimidine-nucleoside phosphorylase: UYA_13215.
- ATP => AMP. ATP + H2O <=> AMP + Diphosphate (R00087, EC 3.6.1.9). Catalysed by nucleoside triphosphate diphosphatase: UYA_09065.
- GTP => GMP. GTP + H2O <=> GMP + Diphosphate (R00426, EC 3.6.1.9). Catalysed by nucleoside triphosphate diphosphatase: UYA_09065.
- UTP => UMP. UTP + H2O <=> UMP + Diphosphate (R00662, EC 3.6.1.9, 3.6.1.-). Catalysed by nucleoside triphosphate diphosphatase: UYA_09065; nucleoside triphosphate pyrophosphatase: UYA_04200; UTP pyrophosphatase: UYA_02095.
- CTP => CMP. CTP + H2O <=> CMP + Diphosphate (R00515, EC 3.6.1.9, 3.6.1.-). Catalysed by nucleoside triphosphate diphosphatase: UYA_09065; nucleoside triphosphate pyrophosphatase: UYA_04200.
- XTP => Xanthosine 5'-phosphate. XTP + H2O <=> Xanthosine 5'-phosphate + Diphosphate (R02720, EC 3.6.1.66). Catalysed by XTP/dITP diphosphohydrolase: UYA_22175.
- dIDP <=> dITP. ATP + dIDP <=> ADP + dITP (R03530, EC 2.7.4.6). Catalysed by nucleoside-diphosphate kinase: UYA_18065.
- dITP => 2'-Deoxyinosine 5'-phosphate. dITP + H2O <=> 2'-Deoxyinosine 5'-phosphate + Diphosphate (R03531, EC 3.6.1.66). Catalysed by XTP/dITP diphosphohydrolase: UYA_22175.
- 2'-Deoxyinosine 5'-phosphate => Deoxyinosine. 2'-Deoxyinosine 5'-phosphate + H2O <=> Deoxyinosine + Orthophosphate (R12958, EC 3.1.3.5). Catalysed by 5'-nucleotidase: UYA_13035; 5'/3'-nucleotidase: UYA_16020; 5'-nucleotidase / UDP-sugar diphosphatase: UYA_04915.
- IDP <=> ITP. ATP + IDP <=> ADP + ITP (R00722, EC 2.7.4.6). Catalysed by nucleoside-diphosphate kinase: UYA_18065.
- dAMP <=> dADP. ATP + dAMP <=> ADP + dADP (R01547, EC 2.7.4.3). Catalysed by adenylate kinase: UYA_17655.
- dAMP => Deoxyadenosine. dAMP + H2O <=> Deoxyadenosine + Orthophosphate (R02088, EC 3.1.3.5). Catalysed by 5'-nucleotidase: UYA_13035; 5'/3'-nucleotidase: UYA_16020; 5'-nucleotidase / UDP-sugar diphosphatase: UYA_04915.

This pathway is Nucleotide metabolism - Ectopseudomonas alcaliphila.
KEGG pathway pall01232
Class: Pathway map

Modules complete in this genome
- Adenine ribonucleotide biosynthesis, IMP => ADP,ATP (M00049)
- Guanine ribonucleotide biosynthesis, IMP => GDP,GTP (M00050)
- Pyrimidine ribonucleotide biosynthesis, UMP => UDP/UTP,CDP/CTP (M00052)
- Deoxyribonucleotide biosynthesis, ADP/GDP/CDP/UDP => dATP/dGTP/dCTP/dUTP (M00053)
- Pyrimidine deoxyribonucleotide biosynthesis, UDP => dTTP (M00938)
- Guanine ribonucleotide degradation, GMP => Urate (M00959)
- Adenine ribonucleotide degradation, AMP => Urate (M00958)
